One subsystem of Lactobacillus salivarius strain KLW001 (Tjmoutinho/Lactobacillus), a genome-scale metabolic model of Ligilactobacillus salivarius: 8 reactions and 7 genes.
The model file names no subsystems; reactions are grouped by the subsystem or pathway that their identifiers have in BiGG, VMH, KEGG or MetaCyc, so a group may be only a fragment of its pathway.

1. Nicotinamide amidohydrolase, EC 3.5.1.19, 3.5.1.4
   H2O + Nicotinamide -> NH3 + Niacin  (cytosol)
   Genes: 1624__SBML_DOTJSBML_DOT__peg_._1323

2. Nicotinate D-ribonucleotide:diphosphate phosphoribosyltransferase, EC 2.4.2.11
   PPi + Nicotinate ribonucleotide <-> PRPP + Niacin  (cytosol)
   Genes: 1624__SBML_DOTJSBML_DOT__peg_._1110

3. Nicotinate-nucleotide:pyrophosphate phosphoribosyltransferase (carboxylating), EC 2.4.2.19
   H+ + PRPP + Quinolinate -> CO2 + PPi + Nicotinate ribonucleotide  (cytosol)
   Genes: 1624__SBML_DOTJSBML_DOT__peg_._2158

4. ATP:nicotinamide-nucleotide adenylyltransferase, EC 2.7.7.1, 2.7.7.18
   ATP + Nicotinate ribonucleotide <-> PPi + Deamido-NAD  (cytosol)
   Genes: 1624__SBML_DOTJSBML_DOT__peg_._1341 or 1624__SBML_DOTJSBML_DOT__peg_._1341

5. deamido-NAD+:ammonia ligase (AMP-forming), EC 6.3.1.5, 6.3.5.1
   ATP + NH3 + Deamido-NAD -> NAD + PPi + AMP + 2 H+  (cytosol)
   Genes: 1624__SBML_DOTJSBML_DOT__peg_._1111

6. ATP:N-ribosylnicotinamide 5'-phosphotransferase, EC 2.7.1.22
   ATP + N-Ribosylnicotinamide <-> ADP + H+ + Nicotinamide ribonucleotide  (cytosol)
   Genes: 1624__SBML_DOTJSBML_DOT__peg_._990

7. ATP:nicotinamide-nucleotide adenylyltransferase, EC 2.7.7.1, 2.7.7.18
   ATP + Nicotinamide ribonucleotide <-> NAD + PPi  (cytosol)
   Genes: 1624__SBML_DOTJSBML_DOT__peg_._1341

8. ATP:NAD+ 2'-phosphotransferase, EC 2.7.1.23
   ATP + NAD <-> NADP + ADP + H+  (cytosol)
   Genes: 1624__SBML_DOTJSBML_DOT__peg_._2163

Subsystem: Nicotinate and nicotinamide metabolism